Cardiolipin Biosynthesis CL(20:2(11Z,14Z)/20:2(11Z,14Z)/20:3(11Z,14Z,17Z)/18:4(6Z,9Z,12Z,15Z)) (SMP0329699)

Organism: Mus musculus
Category: Metabolite Pathway / Metabolic

Description
Cardiolipin (CL) is an important component of the inner mitochondrial membrane where it constitutes about 20% of the total lipid composition. It is essential for the optimal function of numerous enzymes that are involved in mitochondrial energy metabolism (Wikipedia). Cardiolipin biosynthesis occurs mainly in the mitochondria, but there also exists an alternative synthesis route for CDP-diacylglycerol that takes place in the endoplasmic reticulum. This second route may supplement this pathway. All membrane-localized enzymes are coloured dark green in the image. First, dihydroxyacetone phosphate (or glycerone phosphate) from glycolysis is used by the cytosolic enzyme glycerol-3-phosphate dehydrogenase [NAD(+)] to synthesize sn-glycerol 3-phosphate. Second, the mitochondrial outer membrane enzyme glycerol-3-phosphate acyltransferase esterifies an acyl-group to the sn-1 position of sn-glycerol 3-phosphate to form 1-acyl-sn-glycerol 3-phosphate (lysophosphatidic acid or LPA). Third, the enzyme 1-acyl-sn-glycerol-3-phosphate acyltransferase converts LPA into phosphatidic acid (PA or 1,2-diacyl-sn-glycerol 3-phosphate) by esterifying an acyl-group to the sn-2 position of the glycerol backbone. PA is then transferred to the inner mitochondrial membrane to continue cardiolipin synthesis. Fourth, magnesium-dependent phosphatidate cytidylyltransferase catalyzes the conversion of PA into CDP-diacylglycerol. Fifth, CDP-diacylglycerol--glycerol-3-phosphate 3-phosphatidyltransferase synthesizes phosphatidylglycerophosphate (PGP). Sixth, phosphatidylglycerophosphatase and protein-tyrosine phosphatase dephosphorylates PGP to form phosphatidylglycerol (PG). Last, cardiolipin synthase catalyzes the synthesis of cardiolipin by transferring a phosphatidyl group from a second CDP-diacylglycerol to PG. It requires a divalent metal cation cofactor.

References
PMID 3027100, PMID 3755721, PMID 3015943, PMID 1721057, PMID 16682971, PMID 16141072